Metabolic pathways - Staphylococcus aureus subsp. aureus T0131 (MRSA) (part 3 of 6)
KEGG pathway sut01100
Organism: Staphylococcus aureus subsp. aureus T0131 (MRSA) (Prokaryotes > Bacteria > Bacilli > Staphylococcus)
Genes are placed on KEGG's reference pathway by orthology. The organism may not use every step.

## Arginine biosynthesis, ornithine => arginine (module M00844, complete in this genome)
Step 1: Carbamoyl phosphate + L-Ornithine <=> L-Citrulline. Carbamoyl phosphate + L-Ornithine <=> Orthophosphate + L-Citrulline (R01398, EC 2.1.3.3). Catalysed by ornithine carbamoyltransferase: SAT0131_01213, SAT0131_02900.
Step 2: L-Citrulline + L-Aspartate <=> N-(L-Arginino)succinate. ATP + L-Citrulline + L-Aspartate <=> AMP + Diphosphate + N-(L-Arginino)succinate (R01954, EC 6.3.4.5). Catalysed by argininosuccinate synthase: SAT0131_00994.
Step 3: N-(L-Arginino)succinate <=> L-Arginine + Fumarate. N-(L-Arginino)succinate <=> Fumarate + L-Arginine (R01086, EC 4.3.2.1). Catalysed by argininosuccinate lyase: SAT0131_00993.

## Staphyloferrin A biosynthesis, L-ornithine => staphyloferrin A (module M00876, complete in this genome)
Step 1: L-Ornithine <=> D-Ornithine (R00672, EC 5.1.1.12). Catalysed by ornithine racemase: SAT0131_02347.
Step 2: D-Ornithine + Citrate <=> N5-Citryl-D-ornithine. D-Ornithine + Citrate + ATP <=> N5-Citryl-D-ornithine + AMP + Diphosphate (R12353, EC 6.3.2.58). Catalysed by D-ornithine---citrate ligase: SAT0131_02350.
Step 3: N5-Citryl-D-ornithine + Citrate <=> Staphyloferrin A. N5-Citryl-D-ornithine + Citrate + ATP <=> Staphyloferrin A + AMP + Diphosphate (R12354, EC 6.3.2.57). Catalysed by staphyloferrin A synthase: SAT0131_02348.

## Lipoic acid biosynthesis, animals and bacteria, octanoyl-ACP => dihydrolipoyl-H => dihydrolipoyl-E2 (module M00883, complete in this genome)
Step 1: Octanoyl-[acp] <=> [Glycine cleavage system H]-N6-octanoyl-L-lysine. Octanoyl-[acp] + Glycine cleavage system H <=> [Glycine cleavage system H]-N6-octanoyl-L-lysine + Acyl-carrier protein (R12428, EC 2.3.1.181). Catalysed by lipoyl(octanoyl) transferase: SAT0131_01626.
Step 2: [Glycine cleavage system H]-N6-octanoyl-L-lysine <=> Dihydrolipoylprotein. [Glycine cleavage system H]-N6-octanoyl-L-lysine + [Fe-S] cluster scaffold protein carrying a [4Fe-4S]2+ cluster + 2 S-Adenosyl-L-methionine + 2 Reduced [2Fe-2S] ferredoxin + 8 H+ <=> Dihydrolipoylprotein + [Fe-S] cluster scaffold protein + 2 Hydrogen sulfide + 4 Fe2+ + 2 L-Methionine + 2 5'-Deoxyadenosine + 2 Oxidized [2Fe-2S] ferredoxin (R12424, EC 2.8.1.8). Catalysed by lipoyl synthase: SAT0131_00955.
Step 3: Dihydrolipoylprotein <=> Enzyme N6-(dihydrolipoyl)lysine. Dihydrolipoylprotein + Lipoyl-carrier protein E2 <=> Glycine cleavage system H + Enzyme N6-(dihydrolipoyl)lysine (R12432, EC 2.3.1.204). Catalysed by lipoyl-[GcvH]:protein N-lipoyltransferase: SAT0131_00651.

## Staphylopine biosynthesis, L-histidine => staphylopine (module M00949, complete in this genome)
Step 1: L-Histidine <=> D-Histidine (R12313, EC 5.1.1.24). Catalysed by histidine racemase: SAT0131_02669.
Step 2: D-Histidine <=> (2S)-2-Amino-4-{[(1R)-1-carboxy-2-(1H-imidazol-4-yl)ethyl]amino}butanoate. S-Adenosyl-L-methionine + D-Histidine <=> (2S)-2-Amino-4-{[(1R)-1-carboxy-2-(1H-imidazol-4-yl)ethyl]amino}butanoate + 5'-Methylthioadenosine (R12341, EC 2.5.1.152). Catalysed by histidine 2-aminobutanoyltransferase: SAT0131_02668.
Step 3: (2S)-2-Amino-4-{[(1R)-1-carboxy-2-(1H-imidazol-4-yl)ethyl]amino}butanoate <=> Staphylopine. Staphylopine + NADP+ + H2O <=> (2S)-2-Amino-4-{[(1R)-1-carboxy-2-(1H-imidazol-4-yl)ethyl]amino}butanoate + Pyruvate + NADPH + H+ (R12237, EC 1.5.1.52). Catalysed by staphylopine/pseudopaline/yersinopine dehydrogenase: SAT0131_02667.

## Cysteine biosynthesis, serine => cysteine (module M00021, complete in this genome)
Step 1: L-Serine <=> O-Acetyl-L-serine. L-Serine + Acetyl-CoA <=> O-Acetyl-L-serine + CoA (R00586, EC 2.3.1.30). Catalysed by serine O-acetyltransferase: SAT0131_00581.
Step 2: O-Acetyl-L-serine + Hydrogen sulfide <=> L-Cysteine. O-Acetyl-L-serine + Hydrogen sulfide <=> L-Cysteine + Acetate (R00897, EC 2.5.1.47). Catalysed by cysteine synthase: SAT0131_00560.

## Phosphate acetyltransferase-acetate kinase pathway, acetyl-CoA => acetate (module M00579, complete in this genome)
Step 1: Acetyl-CoA <=> Acetyl phosphate. Acetyl-CoA + Orthophosphate <=> CoA + Acetyl phosphate (R00230, EC 2.3.1.8). Catalysed by phosphate acetyltransferase: SAT0131_00650.
Step 2: Acetyl phosphate <=> Acetate. ATP + Acetate <=> ADP + Acetyl phosphate (R00315, EC 2.7.2.1). Catalysed by acetate kinase: SAT0131_01814.

## UDP-ManNAcA biosynthesis, UDP-GlcNAc => UDP-ManNAcA (module M01014, complete in this genome)
Step 1: UDP-N-acetyl-alpha-D-glucosamine <=> UDP-N-acetyl-D-mannosamine (R00420, EC 5.1.3.14). Catalysed by UDP-N-acetylglucosamine 2-epimerase (non-hydrolysing): SAT0131_00155, SAT0131_02273.
Step 2: UDP-N-acetyl-D-mannosamine <=> UDP-N-acetyl-D-mannosaminouronate. UDP-N-acetyl-D-mannosamine + 2 NAD+ + H2O <=> UDP-N-acetyl-D-mannosaminouronate + 2 NADH + 2 H+ (R03317, EC 1.1.1.336). Catalysed by UDP-N-acetyl-D-mannosaminuronic acid dehydrogenase: SAT0131_00154.

## Histidine biosynthesis, PRPP => histidine (module M00026, partly present)
Step 1: 5-Phospho-alpha-D-ribose 1-diphosphate <=> 1-(5-Phospho-D-ribosyl)-ATP. 1-(5-Phospho-D-ribosyl)-ATP + Diphosphate <=> ATP + 5-Phospho-alpha-D-ribose 1-diphosphate (R01071, EC 2.4.2.17). Catalysed by ATP phosphoribosyltransferase: SAT0131_02958.
Step 2: 1-(5-Phospho-D-ribosyl)-ATP <=> Phosphoribosyl-AMP. 1-(5-Phospho-D-ribosyl)-ATP + H2O <=> Phosphoribosyl-AMP + Diphosphate (R04035, EC 3.6.1.31). Catalysed by phosphoribosyl-AMP cyclohydrolase / phosphoribosyl-ATP pyrophosphohydrolase: SAT0131_02951.
Step 3: Phosphoribosyl-AMP <=> 5-(5-Phospho-D-ribosylaminoformimino)-1-(5-phosphoribosyl)-imidazole-4-carboxamide. Phosphoribosyl-AMP + H2O <=> 5-(5-Phospho-D-ribosylaminoformimino)-1-(5-phosphoribosyl)-imidazole-4-carboxamide (R04037, EC 3.5.4.19). Catalysed by phosphoribosyl-AMP cyclohydrolase / phosphoribosyl-ATP pyrophosphohydrolase: SAT0131_02951.
Step 4: 5-(5-Phospho-D-ribosylaminoformimino)-1-(5-phosphoribosyl)-imidazole-4-carboxamide <=> N-(5'-Phospho-D-1'-ribulosylformimino)-5-amino-1-(5''-phospho-D-ribosyl)-4-imidazolecarboxamide (R04640, EC 5.3.1.16). Catalysed by phosphoribosylformimino-5-aminoimidazole carboxamide ribotide isomerase: SAT0131_02953.
Step 5: N-(5'-Phospho-D-1'-ribulosylformimino)-5-amino-1-(5''-phospho-D-ribosyl)-4-imidazolecarboxamide <=> D-erythro-1-(Imidazol-4-yl)glycerol 3-phosphate. N-(5'-Phospho-D-1'-ribulosylformimino)-5-amino-1-(5''-phospho-D-ribosyl)-4-imidazolecarboxamide + L-Glutamine <=> D-erythro-1-(Imidazol-4-yl)glycerol 3-phosphate + 1-(5'-Phosphoribosyl)-5-amino-4-imidazolecarboxamide + L-Glutamate (R04558, EC 4.3.2.10). Catalysed by imidazole glycerol-phosphate synthase subunit HisF: SAT0131_02952; imidazole glycerol-phosphate synthase subunit HisH: SAT0131_02954.
Step 6: D-erythro-1-(Imidazol-4-yl)glycerol 3-phosphate <=> 3-(Imidazol-4-yl)-2-oxopropyl phosphate. D-erythro-1-(Imidazol-4-yl)glycerol 3-phosphate <=> 3-(Imidazol-4-yl)-2-oxopropyl phosphate + H2O (R03457, EC 4.2.1.19). Catalysed by imidazoleglycerol-phosphate dehydratase: SAT0131_02955.
Step 7: 3-(Imidazol-4-yl)-2-oxopropyl phosphate <=> L-Histidinol phosphate. L-Histidinol phosphate + 2-Oxoglutarate <=> 3-(Imidazol-4-yl)-2-oxopropyl phosphate + L-Glutamate (R03243, EC 2.6.1.9). Catalysed by histidinol-phosphate aminotransferase: SAT0131_00793, SAT0131_02956.
Step 8: L-Histidinol phosphate <=> L-Histidinol. Reaction R03013. No gene is listed for this step.
Step 9: L-Histidinol <=> L-Histidinal. L-Histidinol + NAD+ <=> L-Histidinal + NADH + H+ (R03012, EC 1.1.1.23). Catalysed by histidinol dehydrogenase: SAT0131_02957.
Step 10: L-Histidinal <=> L-Histidine. L-Histidinal + H2O + NAD+ <=> L-Histidine + NADH + H+ (R01163, EC 1.1.1.23). Catalysed by histidinol dehydrogenase: SAT0131_02957.

## Heme biosynthesis, plants and bacteria, glutamate => heme (module M00121, partly present)
Step 1: L-Glutamate <=> L-Glutamyl-tRNA(Glu). tRNA(Glu) + L-Glutamate + ATP <=> L-Glutamyl-tRNA(Glu) + Diphosphate + AMP (R05578, EC 6.1.1.24). Catalysed by nondiscriminating glutamyl-tRNA synthetase: SAT0131_00580.
Step 2: L-Glutamyl-tRNA(Glu) <=> (S)-4-Amino-5-oxopentanoate. Reaction R04109 (SAT0131_01774), as in step 1 of module M00926.
Step 3: (S)-4-Amino-5-oxopentanoate <=> 5-Aminolevulinate. Reaction R02272 (SAT0131_01768, SAT0131_01986), as in step 2 of module M00926.
Step 4: 5-Aminolevulinate <=> Porphobilinogen. Reaction R00036 (SAT0131_01769), as in step 3 of module M00926.
Step 5: Porphobilinogen <=> Hydroxymethylbilane. Reaction R00084 (SAT0131_01771), as in step 4 of module M00926.
Step 6: Hydroxymethylbilane <=> Uroporphyrinogen III. Reaction R03165 (SAT0131_01770), as in step 5 of module M00926.
Step 7: Uroporphyrinogen III <=> Coproporphyrinogen III. Reaction R03197 (SAT0131_01953), as in step 6 of module M00926.
Step 8: Coproporphyrinogen III <=> Protoporphyrinogen IX. Reaction R03220 or R06895. No gene is listed for this step.
Step 9: Protoporphyrinogen IX <=> Protoporphyrin. Protoporphyrinogen IX + 3 Oxygen <=> Protoporphyrin + 3 Hydrogen peroxide (R03222, EC 1.3.3.4). Catalysed by protoporphyrinogen/coproporphyrinogen III oxidase: SAT0131_01951.
Step 10: Protoporphyrin <=> Heme. Protoporphyrin + Fe2+ <=> Heme + 2 H+ (R00310, EC 4.98.1.1). Catalysed by protoporphyrin/coproporphyrin ferrochelatase: SAT0131_01952.

## Lysine biosynthesis, acetyl-DAP pathway, aspartate => lysine (module M00525, partly present)
Step 1: L-Aspartate <=> 4-Phospho-L-aspartate. Reaction R00480 (SAT0131_01396, SAT0131_01467), as in step 1 of module M00017.
Step 2: 4-Phospho-L-aspartate <=> L-Aspartate 4-semialdehyde. Reaction R02291 (SAT0131_01468), as in step 2 of module M00017.
Step 3: L-Aspartate 4-semialdehyde <=> (2S,4S)-4-Hydroxy-2,3,4,5-tetrahydrodipicolinate. L-Aspartate 4-semialdehyde + Pyruvate <=> (2S,4S)-4-Hydroxy-2,3,4,5-tetrahydrodipicolinate + H2O (R10147, EC 4.3.3.7). Catalysed by 4-hydroxy-tetrahydrodipicolinate synthase: SAT0131_01469.
Step 4: (2S,4S)-4-Hydroxy-2,3,4,5-tetrahydrodipicolinate <=> 2,3,4,5-Tetrahydrodipicolinate. 2,3,4,5-Tetrahydrodipicolinate + NAD+ + H2O <=> (2S,4S)-4-Hydroxy-2,3,4,5-tetrahydrodipicolinate + NADH + H+ (R04198, EC 1.17.1.8). Catalysed by 4-hydroxy-tetrahydrodipicolinate reductase: SAT0131_01470. Alternatively: 2,3,4,5-Tetrahydrodipicolinate + NADP+ + H2O <=> (2S,4S)-4-Hydroxy-2,3,4,5-tetrahydrodipicolinate + NADPH + H+ (R04199, EC 1.17.1.8). Catalysed by 4-hydroxy-tetrahydrodipicolinate reductase: SAT0131_01470.
Step 5: 2,3,4,5-Tetrahydrodipicolinate <=> N-Acetyl-L-2-amino-6-oxopimelate. 2,3,4,5-Tetrahydrodipicolinate + Acetyl-CoA + H2O <=> N-Acetyl-L-2-amino-6-oxopimelate + CoA (R04364, EC 2.3.1.89). Catalysed by tetrahydrodipicolinate N-acetyltransferase: SAT0131_01472.
Step 6: N-Acetyl-L-2-amino-6-oxopimelate <=> N6-Acetyl-LL-2,6-diaminoheptanedioate. N6-Acetyl-LL-2,6-diaminoheptanedioate + 2-Oxoglutarate <=> N-Acetyl-L-2-amino-6-oxopimelate + L-Glutamate (R04467, EC 2.6.1.-). Catalysed by aminotransferase: SAT0131_01084.
Step 7: N6-Acetyl-LL-2,6-diaminoheptanedioate <=> LL-2,6-Diaminoheptanedioate. Reaction R02733. No gene is listed for this step.
Step 8: LL-2,6-Diaminoheptanedioate <=> meso-2,6-Diaminoheptanedioate. Reaction R02735. No gene is listed for this step.
Step 9: meso-2,6-Diaminoheptanedioate <=> L-Lysine. meso-2,6-Diaminoheptanedioate <=> L-Lysine + CO2 (R00451, EC 4.1.1.20). Catalysed by diaminopimelate decarboxylase: SAT0131_01475.

## Siroheme biosynthesis, glutamyl-tRNA => siroheme (module M00846, partly present)
Step 1: L-Glutamyl-tRNA(Glu) <=> (S)-4-Amino-5-oxopentanoate. Reaction R04109 (SAT0131_01774), as in step 1 of module M00926.
Step 2: (S)-4-Amino-5-oxopentanoate <=> 5-Aminolevulinate. Reaction R02272 (SAT0131_01768, SAT0131_01986), as in step 2 of module M00926.
Step 3: 5-Aminolevulinate <=> Porphobilinogen. Reaction R00036 (SAT0131_01769), as in step 3 of module M00926.
Step 4: Porphobilinogen <=> Hydroxymethylbilane. Reaction R00084 (SAT0131_01771), as in step 4 of module M00926.
Step 5: Hydroxymethylbilane <=> Uroporphyrinogen III. Reaction R03165 (SAT0131_01770), as in step 5 of module M00926.
Step 6: Uroporphyrinogen III <=> Precorrin 2. 2 S-Adenosyl-L-methionine + Uroporphyrinogen III <=> 2 S-Adenosyl-L-homocysteine + Precorrin 2 (R03194, EC 2.1.1.107). Catalysed by uroporphyrin-III C-methyltransferase: SAT0131_02589.
Step 7: Precorrin 2 <=> Sirohydrochlorin. Precorrin 2 + NAD+ <=> Sirohydrochlorin + NADH + H+ (R03947, EC 1.3.1.76). Catalysed by precorrin-2 dehydrogenase: SAT0131_02854.
Step 8: Sirohydrochlorin <=> Siroheme. Reaction R02864. No gene is listed for this step.

## De novo pyrimidine biosynthesis, glutamine (+ PRPP) => UMP (module M00051, partly present)
Step 1: L-Glutamine <=> Carbamoyl phosphate. 2 ATP + L-Glutamine + HCO3- + H2O <=> 2 ADP + Orthophosphate + L-Glutamate + Carbamoyl phosphate (R00575, EC 6.3.5.5). Catalysed by carbamoyl-phosphate synthase large subunit: SAT0131_01251; carbamoyl-phosphate synthase small subunit: SAT0131_01250.
Step 2: Carbamoyl phosphate <=> N-Carbamoyl-L-aspartate. Carbamoyl phosphate + L-Aspartate <=> Orthophosphate + N-Carbamoyl-L-aspartate (R01397, EC 2.1.3.2). Catalysed by aspartate carbamoyltransferase catalytic subunit: SAT0131_01247.
Step 3: N-Carbamoyl-L-aspartate <=> (S)-Dihydroorotate. (S)-Dihydroorotate + H2O <=> N-Carbamoyl-L-aspartate (R01993, EC 3.5.2.3). Catalysed by dihydroorotase: SAT0131_01249.
Step 4: (S)-Dihydroorotate <=> Orotate. (S)-Dihydroorotate + Fumarate <=> Orotate + Succinate (R01867, EC 1.3.98.1). Catalysed by dihydroorotate dehydrogenase (fumarate): SAT0131_02823.
Step 5: Orotate + 5-Phospho-alpha-D-ribose 1-diphosphate <=> Orotidine 5'-phosphate. Orotidine 5'-phosphate + Diphosphate <=> Orotate + 5-Phospho-alpha-D-ribose 1-diphosphate (R01870, EC 2.4.2.10). Catalysed by orotate phosphoribosyltransferase: SAT0131_01253.
Step 6: Orotidine 5'-phosphate <=> UMP. Orotidine 5'-phosphate <=> UMP + CO2 (R00965, EC 4.1.1.23). Catalysed by orotidine-5'-phosphate decarboxylase: SAT0131_01252.

## C5 isoprenoid biosynthesis, mevalonate pathway (module M00095, partly present)
Step 1: Acetyl-CoA <=> Acetoacetyl-CoA. 2 Acetyl-CoA <=> CoA + Acetoacetyl-CoA (R00238, EC 2.3.1.16, 2.3.1.9). Catalysed by acetyl-CoA C-acetyltransferase: SAT0131_00361, SAT0131_00636; acetyl-CoA acyltransferase: SAT0131_00218.
Step 2: Acetoacetyl-CoA + Acetyl-CoA <=> (S)-3-Hydroxy-3-methylglutaryl-CoA. (S)-3-Hydroxy-3-methylglutaryl-CoA + CoA <=> Acetyl-CoA + H2O + Acetoacetyl-CoA (R01978, EC 2.3.3.10). Catalysed by hydroxymethylglutaryl-CoA synthase: SAT0131_02755.
Step 3: (S)-3-Hydroxy-3-methylglutaryl-CoA <=> (R)-Mevalonate. Reaction R02082. No gene is listed for this step.
Step 4: (R)-Mevalonate <=> (R)-5-Phosphomevalonate. ATP + (R)-Mevalonate <=> ADP + (R)-5-Phosphomevalonate (R02245, EC 2.7.1.36). Catalysed by mevalonate kinase: SAT0131_00653.
Step 5: (R)-5-Phosphomevalonate <=> (R)-5-Diphosphomevalonate. ATP + (R)-5-Phosphomevalonate <=> ADP + (R)-5-Diphosphomevalonate (R03245, EC 2.7.4.2). Catalysed by phosphomevalonate kinase: SAT0131_00655.
Step 6: (R)-5-Diphosphomevalonate <=> Isopentenyl diphosphate. ATP + (R)-5-Diphosphomevalonate <=> ADP + Orthophosphate + Isopentenyl diphosphate + CO2 (R01121, EC 4.1.1.33). Catalysed by diphosphomevalonate decarboxylase: SAT0131_00654.
Step 7: Isopentenyl diphosphate <=> Dimethylallyl diphosphate (R01123, EC 5.3.3.2). Catalysed by isopentenyl-diphosphate Delta-isomerase: SAT0131_02532.

## Pimeloyl-ACP biosynthesis, BioC-BioH pathway, malonyl-ACP => pimeloyl-ACP (module M00572, partly present)
Step 1: Malonyl-[acyl-carrier protein] <=> Malonyl-[acp] methyl ester. Reaction R09543. No gene is listed for this step.
Step 2: Malonyl-[acp] methyl ester <=> 3-Ketoglutaryl-[acp] methyl ester. Malonyl-[acp] methyl ester + Malonyl-[acyl-carrier protein] <=> 3-Ketoglutaryl-[acp] methyl ester + CO2 + Acyl-carrier protein (R10115, EC 2.3.1.179). Catalysed by 3-oxoacyl-[acyl-carrier-protein] synthase II: SAT0131_01017.
Step 3: 3-Ketoglutaryl-[acp] methyl ester <=> 3-Hydroxyglutaryl-[acp] methyl ester. 3-Ketoglutaryl-[acp] methyl ester + NADPH + H+ <=> 3-Hydroxyglutaryl-[acp] methyl ester + NADP+ (R10116, EC 1.1.1.100). Catalysed by 3-oxoacyl-[acyl-carrier protein] reductase: SAT0131_01281, SAT0131_01336.
Step 4: 3-Hydroxyglutaryl-[acp] methyl ester <=> Enoylglutaryl-[acp] methyl ester. 3-Hydroxyglutaryl-[acp] methyl ester <=> Enoylglutaryl-[acp] methyl ester + H2O (R10117, EC 4.2.1.59). Catalysed by 3-hydroxyacyl-[acyl-carrier-protein] dehydratase: SAT0131_02259.
Step 5: Enoylglutaryl-[acp] methyl ester <=> Glutaryl-[acp] methyl ester. Reaction R10118. No gene is listed for this step.
Step 6: Glutaryl-[acp] methyl ester <=> 3-Ketopimeloyl-[acp] methyl ester. Glutaryl-[acp] methyl ester + Malonyl-[acyl-carrier protein] <=> 3-Ketopimeloyl-[acp] methyl ester + CO2 + Acyl-carrier protein (R10119, EC 2.3.1.179). Catalysed by 3-oxoacyl-[acyl-carrier-protein] synthase II: SAT0131_01017.
Step 7: 3-Ketopimeloyl-[acp] methyl ester <=> 3-Hydroxypimeloyl-[acp] methyl ester. 3-Ketopimeloyl-[acp] methyl ester + NADPH + H+ <=> 3-Hydroxypimeloyl-[acp] methyl ester + NADP+ (R10120, EC 1.1.1.100). Catalysed by 3-oxoacyl-[acyl-carrier protein] reductase: SAT0131_01281, SAT0131_01336.
Step 8: 3-Hydroxypimeloyl-[acp] methyl ester <=> Enoylpimeloyl-[acp] methyl ester. 3-Hydroxypimeloyl-[acp] methyl ester <=> Enoylpimeloyl-[acp] methyl ester + H2O (R10121, EC 4.2.1.59). Catalysed by 3-hydroxyacyl-[acyl-carrier-protein] dehydratase: SAT0131_02259.
Step 9: Enoylpimeloyl-[acp] methyl ester <=> Pimeloyl-[acyl-carrier protein] methyl ester. Reaction R10122. No gene is listed for this step.
Step 10: Pimeloyl-[acyl-carrier protein] methyl ester <=> Pimeloyl-[acyl-carrier protein]. Reaction R09725. No gene is listed for this step.

## Cysteine biosynthesis, methionine => cysteine (module M00609, partly present)
Step 1: L-Methionine <=> S-Adenosyl-L-methionine. Orthophosphate + Diphosphate + S-Adenosyl-L-methionine <=> ATP + L-Methionine + H2O (R00177, EC 2.5.1.6). Catalysed by S-adenosylmethionine synthetase: SAT0131_01904.
Step 2: S-Adenosyl-L-methionine <=> S-Adenosyl-L-homocysteine. Reaction R10404. No gene is listed for this step.
Step 3: S-Adenosyl-L-homocysteine <=> S-Ribosyl-L-homocysteine. S-Adenosyl-L-homocysteine + H2O <=> S-Ribosyl-L-homocysteine + Adenine (R00194, EC 3.2.2.9). Catalysed by adenosylhomocysteine nucleosidase: SAT0131_01695.
Step 4: S-Ribosyl-L-homocysteine <=> L-Homocysteine. S-Ribosyl-L-homocysteine <=> (S)-4,5-Dihydroxypentane-2,3-dione + L-Homocysteine (R01291, EC 4.4.1.21). Catalysed by S-ribosylhomocysteine lyase: SAT0131_02298.
Step 5: L-Homocysteine <=> L-Cystathionine. O-Acetyl-L-serine + L-Homocysteine <=> L-Cystathionine + Acetate (R10305, EC 2.5.1.134). Catalysed by cystathionine beta-synthase (O-acetyl-L-serine): SAT0131_00499.
Step 6: L-Cystathionine <=> L-Cysteine. L-Cystathionine + H2O <=> L-Cysteine + Ammonia + 2-Oxobutanoate (R01001, EC 4.4.1.1). Catalysed by cystathionine gamma-lyase / homocysteine desulfhydrase: SAT0131_00500.

## Pyrimidine deoxyribonucleotide biosynthesis, UDP => dTTP (module M00938, partly present)
Step 1: UDP <=> dUDP. Reaction R02018 (SAT0131_00801, SAT0131_00802), as in step 7 of module M00053.
Step 2: dUDP <=> dUTP. Reaction R02331 (SAT0131_01557), as in step 8 of module M00053.
Step 3: dUTP <=> dUMP. Reaction R02100. No gene is listed for this step.
Step 4: dUMP <=> dTMP. dUMP + 5,10-Methylenetetrahydrofolate <=> Dihydrofolate + dTMP (R02101, EC 2.1.1.45). Catalysed by thymidylate synthase: SAT0131_01507.
Step 5: dTMP <=> dTDP. ATP + dTMP <=> ADP + dTDP (R02094, EC 2.7.4.9). Catalysed by dTMP kinase: SAT0131_00525.
Step 6: dTDP <=> dTTP. ATP + dTDP <=> ADP + dTTP (R02093, EC 2.7.4.6). Catalysed by nucleoside-diphosphate kinase: SAT0131_01557.

## Methylcitrate cycle (module M00982, partly present)
Step 1: Oxaloacetate + Propanoyl-CoA <=> 2-Methylcitrate. 2-Methylcitrate + CoA <=> Propanoyl-CoA + Oxaloacetate + H2O (R00931, EC 2.3.3.5). Catalysed by 2-methylcitrate synthase: SAT0131_01797.
Step 2: 2-Methylcitrate <=> 2-Methyl-trans-aconitate. Reaction R11263. No gene is listed for this step.
Step 3: 2-Methyl-trans-aconitate <=> (Z)-But-2-ene-1,2,3-tricarboxylate. Reaction R11264. No gene is listed for this step.
Step 4: (Z)-But-2-ene-1,2,3-tricarboxylate <=> (2S,3R)-3-Hydroxybutane-1,2,3-tricarboxylate. (2S,3R)-3-Hydroxybutane-1,2,3-tricarboxylate <=> (Z)-But-2-ene-1,2,3-tricarboxylate + H2O (R04425, EC 4.2.1.99). Catalysed by aconitate hydratase A / 2-methylisocitrate dehydratase: SAT0131_01421.
Step 5: (2S,3R)-3-Hydroxybutane-1,2,3-tricarboxylate <=> Succinate. Reaction R00409. No gene is listed for this step.
Step 6: Succinate <=> Fumarate. Reaction R02164 (SAT0131_01191, SAT0131_01192, SAT0131_01189), as in step 8 of module M00009.
Step 7: Fumarate <=> (S)-Malate. Reaction R01082 (SAT0131_01971), as in step 9 of module M00009.
Step 8: (S)-Malate <=> Oxaloacetate. Reaction R00361 (SAT0131_02554, SAT0131_02839), as in step 10 of module M00009.

## Ornithine biosynthesis, glutamate => ornithine (module M00028, partly present)
Step 1: L-Glutamate <=> N-Acetyl-L-glutamate. Acetyl-CoA + L-Glutamate <=> CoA + N-Acetyl-L-glutamate (R00259, EC 2.3.1.1). Catalysed by glutamate N-acetyltransferase / amino-acid N-acetyltransferase: SAT0131_00175.
Step 2: N-Acetyl-L-glutamate <=> N-Acetyl-L-glutamate 5-phosphate. ATP + N-Acetyl-L-glutamate <=> ADP + N-Acetyl-L-glutamate 5-phosphate (R02649, EC 2.7.2.8). Catalysed by acetylglutamate kinase: SAT0131_00173.
Step 3: N-Acetyl-L-glutamate 5-phosphate <=> N-Acetyl-L-glutamate 5-semialdehyde. N-Acetyl-L-glutamate 5-semialdehyde + Orthophosphate + NADP+ <=> N-Acetyl-L-glutamate 5-phosphate + NADPH + H+ (R03443, EC 1.2.1.38). Catalysed by N-acetyl-gamma-glutamyl-phosphate reductase: SAT0131_00176.
Step 4: N-Acetyl-L-glutamate 5-semialdehyde <=> N-Acetylornithine. Reaction R02283. No gene is listed for this step.
Step 5: N-Acetylornithine <=> L-Ornithine. N-Acetylornithine + L-Glutamate <=> L-Ornithine + N-Acetyl-L-glutamate (R02282, EC 2.3.1.35). Catalysed by glutamate N-acetyltransferase / amino-acid N-acetyltransferase: SAT0131_00175.

## Phenylalanine biosynthesis, chorismate => phenylpyruvate => phenylalanine (module M00024, partly present)
Step 1: Chorismate <=> Prephenate (R01715, EC 5.4.99.5). Catalysed by chorismate mutase: SAT0131_01743; 3-deoxy-7-phosphoheptulonate synthase / chorismate mutase: SAT0131_01844.
Step 2: Prephenate <=> Phenylpyruvate. Prephenate <=> Phenylpyruvate + H2O + CO2 (R01373, EC 4.2.1.51). Catalysed by prephenate dehydratase: SAT0131_02043.
Step 3: Phenylpyruvate <=> L-Phenylalanine. L-Phenylalanine + 2-Oxoglutarate <=> Phenylpyruvate + L-Glutamate (R00694, EC 2.6.1.9). Catalysed by histidinol-phosphate aminotransferase: SAT0131_00793, SAT0131_02956.

## Tyrosine biosynthesis, chorismate => HPP => tyrosine (module M00025, partly present)
Step 1: Chorismate <=> Prephenate. Reaction R01715 (SAT0131_01743, SAT0131_01844), as in step 1 of module M00024.
Step 2: Prephenate <=> 3-(4-Hydroxyphenyl)pyruvate. Prephenate + NAD+ <=> 3-(4-Hydroxyphenyl)pyruvate + CO2 + NADH + H+ (R01728, EC 1.3.1.12). Catalysed by prephenate dehydrogenase: SAT0131_01437.
Step 3: 3-(4-Hydroxyphenyl)pyruvate <=> L-Tyrosine. L-Tyrosine + 2-Oxoglutarate <=> 3-(4-Hydroxyphenyl)pyruvate + L-Glutamate (R00734, EC 2.6.1.9). Catalysed by histidinol-phosphate aminotransferase: SAT0131_00793, SAT0131_02956.

## Isoleucine biosynthesis, pyruvate => 2-oxobutanoate (module M00535, partly present)
Step 1: Pyruvate <=> (R)-2-Methylmalate. Reaction R07399. No gene is listed for this step.
Step 2: (R)-2-Methylmalate <=> 2-Methylmaleate. (R)-2-Methylmalate <=> 2-Methylmaleate + H2O (R03896, EC 4.2.1.35). Catalysed by 3-isopropylmalate/(R)-2-methylmalate dehydratase large subunit: SAT0131_02212; 3-isopropylmalate/(R)-2-methylmalate dehydratase small subunit: SAT0131_02213.
Step 3: 2-Methylmaleate <=> D-erythro-3-Methylmalate. 2-Methylmaleate + H2O <=> D-erythro-3-Methylmalate (R03898, EC 4.2.1.35). Catalysed by 3-isopropylmalate/(R)-2-methylmalate dehydratase large subunit: SAT0131_02212; 3-isopropylmalate/(R)-2-methylmalate dehydratase small subunit: SAT0131_02213.
Step 4: D-erythro-3-Methylmalate <=> 2-Oxobutanoate. 2-Oxobutanoate + CO2 + NADH + H+ <=> D-erythro-3-Methylmalate + NAD+ (R00994, EC 1.1.1.85). Catalysed by 3-isopropylmalate dehydrogenase: SAT0131_02211.

## Assimilatory nitrate reduction, nitrate => ammonia (module M00531, partly present)
Step 1: Nitrate <=> Nitrite. Nitrite + Acceptor + H2O <=> Nitrate + Reduced acceptor (R00798, EC 1.7.99.-). Catalysed by nitrate reductase / nitrite oxidoreductase, alpha subunit: SAT0131_02588; nitrate reductase / nitrite oxidoreductase, beta subunit: SAT0131_02587; nitrate reductase gamma subunit: SAT0131_02585.
Step 2: Nitrite <=> Ammonia. Ammonia + 3 NAD+ + 2 H2O <=> Nitrite + 3 NADH + 3 H+ (R00787, EC 1.7.1.4). Catalysed by nitrite reductase [NAD(P)H] small subunit: SAT0131_02590; nitrite reductase [NAD(P)H] large subunit: SAT0131_02591. Alternatively: Ammonia + 3 NADP+ + 2 H2O <=> Nitrite + 3 NADPH + 3 H+ (R00789, EC 1.7.1.4). Catalysed by nitrite reductase [NAD(P)H] small subunit: SAT0131_02590; nitrite reductase [NAD(P)H] large subunit: SAT0131_02591.

## Acylglycerol degradation (module M00098, partly present)
Step 1: Triacylglycerol <=> 1,2-Diacyl-sn-glycerol. Triacylglycerol + H2O <=> 1,2-Diacyl-sn-glycerol + Fatty acid (R02250, EC 3.1.1.3). Catalysed by triacylglycerol lipase: SAT0131_00325, SAT0131_02948.
Step 2: 1,2-Diacyl-sn-glycerol <=> 1-Acylglycerol. 1,2-Diacyl-sn-glycerol + H2O <=> 1-Acylglycerol + Fatty acid (R02687, EC 3.1.1.3). Catalysed by triacylglycerol lipase: SAT0131_00325, SAT0131_02948.
Step 3: 1-Acylglycerol <=> Glycerol. Reaction R01351. No gene is listed for this step.

## Galactose degradation, Leloir pathway, galactose => alpha-D-glucose-1P (module M00632, partly present)
Step 1: D-Galactose <=> alpha-D-Galactose (R10619, EC 5.1.3.3). Catalysed by aldose 1-epimerase: SAT0131_02524.
Step 2: alpha-D-Galactose <=> alpha-D-Galactose 1-phosphate. Reaction R01092. No gene is listed for this step.
Step 3: alpha-D-Galactose 1-phosphate + UDP-glucose <=> UDP-alpha-D-galactose + D-Glucose 1-phosphate. Reaction R00955. No gene is listed for this step.
Step 4: UDP-alpha-D-galactose <=> UDP-glucose. UDP-glucose <=> UDP-alpha-D-galactose (R00291, EC 5.1.3.2). Catalysed by UDP-glucose 4-epimerase: SAT0131_00115.

## Further reactions
* Acetoacetyl-[acp] <=> (3R)-3-Hydroxybutanoyl-[acyl-carrier protein]. (3R)-3-Hydroxybutanoyl-[acyl-carrier protein] + NADP+ <=> Acetoacetyl-[acp] + NADPH + H+ (R04533, EC 1.1.1.100). Catalysed by 3-oxoacyl-[acyl-carrier protein] reductase: SAT0131_01281, SAT0131_01336.
* (3R)-3-Hydroxybutanoyl-[acyl-carrier protein] <=> But-2-enoyl-[acyl-carrier protein]. (3R)-3-Hydroxybutanoyl-[acyl-carrier protein] <=> But-2-enoyl-[acyl-carrier protein] + H2O (R04428, EC 4.2.1.59). Catalysed by 3-hydroxyacyl-[acyl-carrier-protein] dehydratase: SAT0131_02259.
* Butyryl-[acp] + Malonyl-[acyl-carrier protein] <=> 3-Oxohexanoyl-[acp]. Butyryl-[acp] + Malonyl-[acyl-carrier protein] <=> 3-Oxohexanoyl-[acp] + CO2 + Acyl-carrier protein (R04952, EC 2.3.1.179). Catalysed by 3-oxoacyl-[acyl-carrier-protein] synthase II: SAT0131_01017.
* 3-Oxohexanoyl-[acp] <=> (3R)-3-Hydroxyhexanoyl-[acyl-carrier protein]. (3R)-3-Hydroxyhexanoyl-[acyl-carrier protein] + NADP+ <=> 3-Oxohexanoyl-[acp] + NADPH + H+ (R04953, EC 1.1.1.100). Catalysed by 3-oxoacyl-[acyl-carrier protein] reductase: SAT0131_01281, SAT0131_01336.
* (3R)-3-Hydroxyhexanoyl-[acyl-carrier protein] <=> trans-Hex-2-enoyl-[acp]. (3R)-3-Hydroxyhexanoyl-[acyl-carrier protein] <=> trans-Hex-2-enoyl-[acp] + H2O (R04954, EC 4.2.1.59). Catalysed by 3-hydroxyacyl-[acyl-carrier-protein] dehydratase: SAT0131_02259.
* Hexanoyl-[acp] + Malonyl-[acyl-carrier protein] <=> 3-Oxooctanoyl-[acp]. Hexanoyl-[acp] + Malonyl-[acyl-carrier protein] <=> 3-Oxooctanoyl-[acp] + CO2 + Acyl-carrier protein (R04957, EC 2.3.1.179). Catalysed by 3-oxoacyl-[acyl-carrier-protein] synthase II: SAT0131_01017.
* 3-Oxooctanoyl-[acp] <=> (3R)-3-Hydroxyoctanoyl-[acyl-carrier protein]. (3R)-3-Hydroxyoctanoyl-[acyl-carrier protein] + NADP+ <=> 3-Oxooctanoyl-[acp] + NADPH + H+ (R04536, EC 1.1.1.100). Catalysed by 3-oxoacyl-[acyl-carrier protein] reductase: SAT0131_01281, SAT0131_01336.
* (3R)-3-Hydroxyoctanoyl-[acyl-carrier protein] <=> trans-Oct-2-enoyl-[acp]. (3R)-3-Hydroxyoctanoyl-[acyl-carrier protein] <=> trans-Oct-2-enoyl-[acp] + H2O (R04537, EC 4.2.1.59). Catalysed by 3-hydroxyacyl-[acyl-carrier-protein] dehydratase: SAT0131_02259.
* Octanoyl-[acp] + Malonyl-[acyl-carrier protein] <=> 3-Oxodecanoyl-[acp]. Octanoyl-[acp] + Malonyl-[acyl-carrier protein] <=> 3-Oxodecanoyl-[acp] + CO2 + Acyl-carrier protein (R04960, EC 2.3.1.179). Catalysed by 3-oxoacyl-[acyl-carrier-protein] synthase II: SAT0131_01017.
* 3-Oxodecanoyl-[acp] <=> (3R)-3-Hydroxydecanoyl-[acyl-carrier protein]. (3R)-3-Hydroxydecanoyl-[acyl-carrier protein] + NADP+ <=> 3-Oxodecanoyl-[acp] + NADPH (R04534, EC 1.1.1.100). Catalysed by 3-oxoacyl-[acyl-carrier protein] reductase: SAT0131_01281, SAT0131_01336.
* (3R)-3-Hydroxydecanoyl-[acyl-carrier protein] <=> trans-Dec-2-enoyl-[acp]. (3R)-3-Hydroxydecanoyl-[acyl-carrier protein] <=> trans-Dec-2-enoyl-[acp] + H2O (R04535, EC 4.2.1.59). Catalysed by 3-hydroxyacyl-[acyl-carrier-protein] dehydratase: SAT0131_02259.
* Decanoyl-[acp] + Malonyl-[acyl-carrier protein] <=> 3-Oxododecanoyl-[acp]. Decanoyl-[acp] + Malonyl-[acyl-carrier protein] <=> 3-Oxododecanoyl-[acp] + CO2 + Acyl-carrier protein (R04963, EC 2.3.1.179). Catalysed by 3-oxoacyl-[acyl-carrier-protein] synthase II: SAT0131_01017.
* 3-Oxododecanoyl-[acp] <=> (3R)-3-Hydroxydodecanoyl-[acyl-carrier protein]. (3R)-3-Hydroxydodecanoyl-[acyl-carrier protein] + NADP+ <=> 3-Oxododecanoyl-[acp] + NADPH + H+ (R04964, EC 1.1.1.100). Catalysed by 3-oxoacyl-[acyl-carrier protein] reductase: SAT0131_01281, SAT0131_01336.
* (3R)-3-Hydroxydodecanoyl-[acyl-carrier protein] <=> trans-Dodec-2-enoyl-[acp]. (3R)-3-Hydroxydodecanoyl-[acyl-carrier protein] <=> trans-Dodec-2-enoyl-[acp] + H2O (R04965, EC 4.2.1.59). Catalysed by 3-hydroxyacyl-[acyl-carrier-protein] dehydratase: SAT0131_02259.
* Dodecanoyl-[acyl-carrier protein] + Malonyl-[acyl-carrier protein] <=> 3-Oxotetradecanoyl-[acp]. Dodecanoyl-[acyl-carrier protein] + Malonyl-[acyl-carrier protein] <=> 3-Oxotetradecanoyl-[acp] + CO2 + Acyl-carrier protein (R04726, EC 2.3.1.179). Catalysed by 3-oxoacyl-[acyl-carrier-protein] synthase II: SAT0131_01017.
* 3-Oxotetradecanoyl-[acp] <=> (3R)-3-Hydroxytetradecanoyl-[acyl-carrier protein]. (3R)-3-Hydroxytetradecanoyl-[acyl-carrier protein] + NADP+ <=> 3-Oxotetradecanoyl-[acp] + NADPH + H+ (R04566, EC 1.1.1.100). Catalysed by 3-oxoacyl-[acyl-carrier protein] reductase: SAT0131_01281, SAT0131_01336.
* (3R)-3-Hydroxytetradecanoyl-[acyl-carrier protein] <=> trans-Tetradec-2-enoyl-[acp]. (3R)-3-Hydroxytetradecanoyl-[acyl-carrier protein] <=> trans-Tetradec-2-enoyl-[acp] + H2O (R04568, EC 4.2.1.59). Catalysed by 3-hydroxyacyl-[acyl-carrier-protein] dehydratase: SAT0131_02259.
* Tetradecanoyl-[acp] + Malonyl-[acyl-carrier protein] <=> 3-Oxohexadecanoyl-[acp]. Tetradecanoyl-[acp] + Malonyl-[acyl-carrier protein] <=> 3-Oxohexadecanoyl-[acp] + CO2 + Acyl-carrier protein (R04968, EC 2.3.1.179). Catalysed by 3-oxoacyl-[acyl-carrier-protein] synthase II: SAT0131_01017.
* 3-Oxohexadecanoyl-[acp] <=> (3R)-3-Hydroxypalmitoyl-[acyl-carrier protein]. (3R)-3-Hydroxypalmitoyl-[acyl-carrier protein] + NADP+ <=> 3-Oxohexadecanoyl-[acp] + NADPH + H+ (R04543, EC 1.1.1.100). Catalysed by 3-oxoacyl-[acyl-carrier protein] reductase: SAT0131_01281, SAT0131_01336.
* (3R)-3-Hydroxypalmitoyl-[acyl-carrier protein] <=> trans-Hexadec-2-enoyl-[acp]. (3R)-3-Hydroxypalmitoyl-[acyl-carrier protein] <=> trans-Hexadec-2-enoyl-[acp] + H2O (R04544, EC 4.2.1.59). Catalysed by 3-hydroxyacyl-[acyl-carrier-protein] dehydratase: SAT0131_02259.
* (S)-3-Hydroxyhexadecanoyl-CoA <=> 3-Oxopalmitoyl-CoA. (S)-3-Hydroxyhexadecanoyl-CoA + NAD+ <=> 3-Oxopalmitoyl-CoA + NADH + H+ (R04737, EC 1.1.1.35). Catalysed by 3-hydroxyacyl-CoA dehydrogenase: SAT0131_00219.
* 3-Oxopalmitoyl-CoA <=> Tetradecanoyl-CoA + Acetyl-CoA. Tetradecanoyl-CoA + Acetyl-CoA <=> CoA + 3-Oxopalmitoyl-CoA (R03991, EC 2.3.1.16). Catalysed by acetyl-CoA acyltransferase: SAT0131_00218.
